700097 (SBRG/Pseudomonas_putida_GEMs): Tyrosine metabolism
Organism: an organism or community that the file does not name
6 reactions and 6 genes.
The model file names no subsystems; reactions are grouped by the subsystem or pathway that their identifiers have in BiGG, VMH, KEGG or MetaCyc, so a group may be only a fragment of its pathway.

1. 4 Hydroxyphenylpyruvateoxygen oxidoreductase, EC 1.13.11.27
   3-(4-Hydroxyphenyl)pyruvate + O2 -> CO2 + Homogentisate  (cytosol)
   Genes: hpd

2. Homogentisateoxygen 1 2 oxidoreductase decyclizing, EC 1.13.11.5
   Homogentisate + O2 -> 4 Maleylacetoacetate + H+  (cytosol)
   Genes: 12633_04635

3. maleylacetoacetate isomerase, EC 5.2.1.2
   4 Maleylacetoacetate -> 4 Fumarylacetoacetate  (cytosol)
   Genes: PP_4619

4. fumarylacetoacetase, EC 3.7.1.2
   4 Fumarylacetoacetate + H2O -> Acetoacetate + Fumarate + H+  (cytosol)
   Genes: PP_4620

5. 3 Hydroxy L tyrosine carboxy lyase, EC 4.1.1.28
   3,4-Dihydroxy-L-phenylalanine + H+ -> CO2 + Dopamine  (cytosol)
   Genes: PP_2552

6. 4HOXPACDOX LPAREN NADP RPAREN, EC 1.2.1.5
   4-Hydroxyphenylacetaldehyde + H2O + NADP+ -> 4-Hydroxyphenylacetate + 2 H+ + NADPH  (cytosol)
   Genes: 31800_04231